Pathway: Selenocompound metabolism - Burkholderia thailandensis MSMB121
KEGG pathway btd00450
Organism: Burkholderia thailandensis MSMB121 (Prokaryotes > Bacteria > Betaproteobacteria > Burkholderia)
Genes are placed on KEGG's reference pathway by orthology. The organism may not use every step.
Class: Metabolism > Metabolism of other amino acids

Reactions
- L-Selenocysteine => L-Alanine + Hydrogen selenide. L-Selenocysteine + Reduced acceptor <=> Hydrogen selenide + L-Alanine + Acceptor (R03599, EC 4.4.1.16). Catalysed by cysteine desulfurase / selenocysteine lyase: sufS (BTI_1263), sufS (BTI_3847).
- Hydrogen selenide => Selenophosphoric acid. ATP + Hydrogen selenide + H2O <=> AMP + Selenophosphoric acid + Orthophosphate (R03595, EC 2.7.9.3). Catalysed by selenide, water dikinase: selD (BTI_4445).
- L-Seryl-tRNA(Sec) + Selenophosphoric acid => L-Selenocysteinyl-tRNA(Sec). L-Seryl-tRNA(Sec) + Selenophosphoric acid <=> L-Selenocysteinyl-tRNA(Sec) + Orthophosphate (R08219, EC 2.9.1.1). Catalysed by L-seryl-tRNA(Ser) seleniumtransferase: selA (BTI_4173).
- Selenate => Adenylyl selenate. ATP + Selenate <=> Diphosphate + Adenylyl selenate (R04929, EC 2.7.7.4). Catalysed by sulfate adenylyltransferase subunit 1: cysN (BTI_2867); sulfate adenylyltransferase subunit 2: cysD (BTI_2868).
- L-Selenocystathionine => Selenohomocysteine. L-Selenocystathionine + H2O <=> Selenohomocysteine + Ammonia + Pyruvate (R04941, EC 4.4.1.13). Catalysed by cysteine-S-conjugate beta-lyase: metC (BTI_1757).
- Selenohomocysteine => L-Selenomethionine. Selenohomocysteine + 5-Methyltetrahydropteroyltri-L-glutamate <=> L-Selenomethionine + Tetrahydropteroyltri-L-glutamate (R09365, EC 2.1.1.13, 2.1.1.14). Catalysed by 5-methyltetrahydrofolate--homocysteine methyltransferase: BTI_3348, metH (BTI_3349); 5-methyltetrahydropteroyltriglutamate--homocysteine methyltransferase: metE (BTI_1064).
- L-Selenomethionine => Methaneselenol. L-Selenomethionine + H2O <=> Methaneselenol + Ammonia + 2-Oxobutanoate (R04770, EC 4.4.1.11). Catalysed by methionine-gamma-lyase: BTI_5732.
- L-Selenomethionine => Selenomethionyl-tRNA(Met). ATP + L-Selenomethionine + tRNA(Met) <=> AMP + Diphosphate + Selenomethionyl-tRNA(Met) (R04773, EC 6.1.1.10). Catalysed by methionyl-tRNA synthetase: metG (BTI_2831).
- Selenite => Hydrogen selenide. Hydrogen selenide + 3 NADP+ + 3 H2O <=> Selenite + 3 NADPH + 5 H+ (R03596, EC 1.8.1.9). Catalysed by thioredoxin reductase (NADPH): trxB (BTI_1016).
- Methylselenic acid => Methaneselenol. 2 NADPH + 2 H+ + Methylselenic acid <=> 2 NADP+ + 2 H2O + Methaneselenol (R09372, EC 1.8.1.9). Catalysed by thioredoxin reductase (NADPH): trxB.
